One subsystem of Path2Models BMID000000141084, a genome-scale metabolic model of Stackebrandtia nassauensis (strain DSM 44728 / NRRL B-16338 / NBRC 102104 / LLR-40K-21): 14 reactions and 16 genes.
The model assigns no subsystems; reactions are grouped by the KEGG pathway of their KEGG reaction, so a group may be only a fragment of its pathway. Arrows are two-way because the pipeline did not curate directions.

1. Biotinyl-5'-AMP:apo-[carboxylase] ligase (AMP-forming), EC 6.3.4.10, 6.3.4.11, 6.3.4.15, 6.3.4.9
   H(+) + AMP + Holo-[carboxylase] <=> biotinyl-5'-AMP + Apo-[carboxylase]  (intracellular)
   Genes: Snas_0793
   KEGG R05145

2. biotin:CoA ligase (AMP-forming), EC 6.2.1.11, 6.3.4.10, 6.3.4.11, 6.3.4.15, 6.3.4.9
   H(+) + ATP + biotin <=> diphosphate(3-) + biotinyl-5'-AMP  (intracellular)
   Genes: Snas_0793
   KEGG R01074

3. 6-Carboxyhyxanoate:CoA ligase (AMP-forming), EC 6.2.1.14
   diphosphate(3-) + AMP + pimeloyl-CoA(5-) <=> CoA + pimelate(2-) + ATP  (intracellular)
   Genes: MetaCyc_GHHC_481_MONOMER
   KEGG R03209

4. dethiobiotin:sulfur sulfurtransferase, EC 2.8.1.6
   2 H(+) + dethiobiotin(1-) + 2 S-adenosyl-L-methionine + 2 e(-) + a sulfur acceptor <=> biotin + 2 5'-deoxyadenosine + 2 L-methionine zwitterion  (intracellular)
   Genes: Snas_0469
   KEGG R01078

5. 7,8-Diaminononanoate:carbon-dioxide cyclo-ligase, EC 6.3.3.3
   3 H(+) + dethiobiotin(1-) + ADP + phosphate <=> 7,8-diaminononanoate cation + CO(2) + ATP  (intracellular)
   Genes: Snas_0472 or MetaCyc_GHHC_482_MONOMER
   KEGG R03182

6. 6-Carboxyhexanoyl-CoA:L-alanine C-carboxyhexanoyltransferase (decarboxylating), EC 2.3.1.47
   H(+) + L-alanine zwitterion + pimeloyl-CoA(5-) <=> 8-amino-7-oxononanoic acid zwitterion + CoA + CO(2)  (intracellular)
   Genes: Snas_0471 or MetaCyc_GHHC_481_MONOMER
   KEGG R03210

7. S-Adenosyl-L-methionine:8-amino-7-oxononanoate aminotransferase, EC 2.6.1.62
   8-amino-7-oxononanoic acid zwitterion + S-adenosyl-L-methionine <=> 7,8-diaminononanoate cation + S-adenosyl-4-methylthio-2-oxobutanoate  (intracellular)
   Genes: Snas_0470 or MetaCyc_GHHC_480_MONOMER
   KEGG R03231

8. RXN-11484.c, EC 2.3.1.47
   8-amino-7-oxononanoic acid zwitterion + CO(2) + holo-[acyl-carrier protein] <=> Pimelyl-[acyl-carrier protein] + L-alanine zwitterion  (intracellular)
   Genes: Snas_0471
   KEGG R10124

9. glutaryl-[acp]-methyl-ester:malonyl-[acyl-carrier protein] C-acyltransferase (decarboxylating), EC 2.3.1.179, 2.3.1.41
   CO(2) + holo-[acyl-carrier protein] + 3-Ketopimeloyl-[acp] methyl ester <=> carboxyacetyl-[acyl-carrier protein] + Glutaryl-[acp] methyl ester  (intracellular)
   Genes: Snas_4811
   KEGG R10119

10. glutaryl-[acp]-methyl-ester:NADP+ oxidoreductase, EC 1.3.1.10
   H(+) + NADPH + Enoylglutaryl-[acp] methyl ester <=> NADP(+) + Glutaryl-[acp] methyl ester  (intracellular)
   Genes: Snas_2497
   KEGG R10118

11. 3-hydroxyglutaryl-[acp]-methyl-ester:NADP+ oxidoreductase, EC 1.1.1.100
   H(+) + NADPH + 3-Ketoglutaryl-[acp] methyl ester <=> NADP(+) + 3-Hydroxyglutaryl-[acp] methyl ester  (intracellular)
   Genes: Snas_2496 or Snas_2912 or Snas_3018 or Snas_3305 or Snas_4263 or Snas_4980
   KEGG R10116

12. 3-hydroxypimeloyl-[acp]-methyl-ester:NADP+ oxidoreductase, EC 1.1.1.100
   H(+) + NADPH + 3-Ketopimeloyl-[acp] methyl ester <=> NADP(+) + 3-Hydroxypimeloyl-[acp] methyl ester  (intracellular)
   Genes: Snas_2496 or Snas_2912 or Snas_3018 or Snas_3305 or Snas_4263 or Snas_4980
   KEGG R10120

13. pimelyl-[acyl-carrier protein]-methyl-ester:NADP+ oxidoreductase, EC 1.3.1.10
   H(+) + NADPH + Enoylpimeloyl-[acp] methyl ester <=> Pimelyl-[acyl-carrier protein] methyl ester + NADP(+)  (intracellular)
   Genes: Snas_2497
   KEGG R10122

14. malonyl-[acyl-carrier protein]-methyl-ester:malonyl-[acyl-carrier protein] C-acyltransferase, EC 2.3.1.179, 2.3.1.41
   CO(2) + holo-[acyl-carrier protein] + 3-Ketoglutaryl-[acp] methyl ester <=> carboxyacetyl-[acyl-carrier protein] + Malonyl-[acp] methyl ester  (intracellular)
   Genes: Snas_4811
   KEGG R10115

Genes: Snas_0793, Snas_0469, Snas_0472, MetaCyc_GHHC_482_MONOMER, Snas_0470, MetaCyc_GHHC_480_MONOMER, Snas_0471, MetaCyc_GHHC_481_MONOMER, Snas_2496, Snas_2912, Snas_3018, Snas_3305, Snas_4263, Snas_4980, Snas_2497, Snas_4811

Subsystem: Biotin metabolism